# Metabolic pathways - Molossus molossus (Pallas's mastiff bat) (part 15 of 15)
KEGG pathway mmf01100
Organism: Molossus molossus (Pallas's mastiff bat) (Eukaryotes > Animals > Mammals > Chiroptera)
The steps and any description are KEGG's general ones. This genome's genes are matched to them by orthology.

Further reactions
N-Acetyl-D-galactosamine <=> N-Acetyl-alpha-D-galactosamine 1-phosphate. N-Acetyl-D-galactosamine + ATP <=> N-Acetyl-alpha-D-galactosamine 1-phosphate + ADP (R08967, EC 2.7.1.157). Catalysed by N-acetylgalactosamine kinase: GALK2 (118626112).
Links Long-chain acyl-CoA and CoA. Long-chain acyl-CoA + H2O <=> Long-chain fatty acid + CoA (R09450, EC 3.1.2.2). Catalysed by acyl-coenzyme A thioesterase 1/2/4: 118619288, ACOT4, 118642303; acyl-coenzyme A thioesterase THEM4: THEM4 (118637684); acyl-coenzyme A thioesterase 7: ACOT7; acyl-coenzyme A thioesterase THEM5: THEM5 (118637774); acyl-coenzyme A thioesterase MBLAC2: MBLAC2 (118642600).
FADH2 <=> FAD. FAD + NADPH + H+ <=> FADH2 + NADP+ (R09520, EC 1.5.1.30). Catalysed by biliverdin reductase / flavin reductase: BLVRB.
Phosphatidylinositol-3,4,5-trisphosphate <=> 1-Phosphatidyl-1D-myo-inositol 3,4-bisphosphate. Phosphatidylinositol-3,4,5-trisphosphate + H2O <=> 1-Phosphatidyl-1D-myo-inositol 3,4-bisphosphate + Orthophosphate (R09827, EC 3.1.3.36, 3.1.3.86). Catalysed by inositol polyphosphate 5-phosphatase INPP5B/F: INPP5B, OCRL; phosphatidylinositol-3,4,5-trisphosphate 5-phosphatase 1: INPP5D (118625868); phosphatidylinositol-3,4,5-trisphosphate 5-phosphatase 2: INPPL1 (118627893); inositol polyphosphate 5-phosphatase INPP5E: INPP5E; synaptojanin: SYNJ1, SYNJ2.
Leukotriene C4 <=> Leukotriene D4. Leukotriene C4 + H2O <=> Leukotriene D4 + L-Glutamate (R09875, EC 3.4.19.14). Catalysed by gamma-glutamyltranspeptidase / glutathione hydrolase / leukotriene-C4 hydrolase: GGT1, GGT5.
2,3-Epoxymenaquinone <=> Menaquinol. 2,3-Epoxymenaquinone + Gla protein + H2O <=> Menaquinol + Gla protein precursor + CO2 + Oxygen (R09991, EC 4.1.1.90). Catalysed by vitamin K-dependent gamma-carboxylase: GGCX.
2,3-Epoxymenaquinone <=> Menaquinone. 2,3-Epoxymenaquinone + Dithiothreitol <=> Menaquinone + Oxidized dithiothreitol + H2O (R09992, EC 1.17.4.4). Catalysed by vitamin-K-epoxide reductase (warfarin-sensitive): VKORC1L1, VKORC1.
Linamarin <=> Acetone cyanohydrin. Linamarin + H2O <=> Acetone cyanohydrin + beta-D-Glucose (R10040, EC 3.2.1.21). Catalysed by beta-glucosidase: 118636952.
N-Acetylaspartylglutamylglutamate <=> N-Acetylaspartylglutamate. N-Acetylaspartylglutamylglutamate + H2O <=> N-Acetylaspartylglutamate + L-Glutamate (R10688, EC 3.4.17.21). Catalysed by glutamate carboxypeptidase II (folate hydrolase 1): FOLH1B (118627580).
N-Acetylaspartylglutamate <=> N-Acetyl-L-aspartate. ATP + N-Acetyl-L-aspartate + L-Glutamate <=> ADP + Orthophosphate + N-Acetylaspartylglutamate (R10678, EC 6.3.2.41, 6.3.2.42). Catalysed by beta-citrylglutamate/N-acetylaspartylglutamate synthase: RIMKLB; N-acetylaspartylglutamate/N-acetylaspartylglutamylglutamate synthase: RIMKLA (118627179).
N-Acetylaspartylglutamate <=> N-Acetyl-L-aspartate. N-Acetylaspartylglutamate + H2O <=> N-Acetyl-L-aspartate + L-Glutamate (R10687, EC 3.4.17.21). Catalysed by glutamate carboxypeptidase II (folate hydrolase 1): FOLH1B.
N-Acetylaspartylglutamylglutamate <=> N-Acetylaspartylglutamate. ATP + N-Acetylaspartylglutamate + L-Glutamate <=> ADP + Orthophosphate + N-Acetylaspartylglutamylglutamate (R10693, EC 6.3.2.42). Catalysed by N-acetylaspartylglutamate/N-acetylaspartylglutamylglutamate synthase: RIMKLA.
Very-long-chain (3R)-3-hydroxyacyl-CoA <=> Very-long-chain 3-oxoacyl-CoA. Very-long-chain (3R)-3-hydroxyacyl-CoA + NADP+ <=> Very-long-chain 3-oxoacyl-CoA + NADPH + H+ (R10826, EC 1.1.1.330). Catalysed by 17beta-estradiol 17-dehydrogenase / very-long-chain 3-oxoacyl-CoA reductase: HSD17B12.
Very-long-chain (3R)-3-hydroxyacyl-CoA <=> Very-long-chain trans-2,3-dehydroacyl-CoA. Very-long-chain (3R)-3-hydroxyacyl-CoA <=> Very-long-chain trans-2,3-dehydroacyl-CoA + H2O (R10827, EC 4.2.1.134). Catalysed by very-long-chain (3R)-3-hydroxyacyl-CoA dehydratase: HACD2 (118617375), HACD4 (118629574), HACD1 (118637851), HACD3 (118643233).
1-Phosphatidyl-1D-myo-inositol 3,5-bisphosphate <=> 1-Phosphatidyl-1D-myo-inositol 5-phosphate. 1-Phosphatidyl-1D-myo-inositol 3,5-bisphosphate + H2O <=> 1-Phosphatidyl-1D-myo-inositol 5-phosphate + Orthophosphate (R10928, EC 3.1.3.95). Catalysed by myotubularin: MTM1; myotubularin-related protein 1/2: MTMR2 (118627599), MTMR1 (118635913); myotubularin-related protein 3/4: MTMR4 (118633941), MTMR3 (118639763); myotubularin-related protein 6/7/8: MTMR7 (118622778), MTMR6 (118623921), MTMR8 (118636062); myotubularin-related protein 14: MTMR14 (118633007).
1-Phosphatidyl-1D-myo-inositol 5-phosphate <=> 1-Phosphatidyl-D-myo-inositol 4,5-bisphosphate. ATP + 1-Phosphatidyl-1D-myo-inositol 5-phosphate <=> ADP + 1-Phosphatidyl-D-myo-inositol 4,5-bisphosphate (R05803, EC 2.7.1.149). Catalysed by 1-phosphatidylinositol-5-phosphate 4-kinase: PIP4K2A (118619810), PIP4K2C (118624380), PIP4K2B (118634266).
(S)-2-Aminobutanoate <=> 2-Oxobutanoate. (S)-2-Aminobutanoate + 2-Oxoglutarate <=> 2-Oxobutanoate + L-Glutamate (R10991, EC 2.6.1.42). Catalysed by branched-chain amino acid aminotransferase: BCAT1, BCAT2.
(S)-2-Aminobutanoate <=> 2-Oxobutanoate. L-Alanine + 2-Oxobutanoate <=> Pyruvate + (S)-2-Aminobutanoate (R10992, EC 2.6.1.44). Catalysed by alanine-glyoxylate transaminase / (R)-3-amino-2-methylpropionate-pyruvate transaminase: AGXT2.
(S)-2-Aminobutanoate <=> gamma-L-Glutamyl-L-2-aminobutyrate. ATP + L-Glutamate + (S)-2-Aminobutanoate <=> ADP + Orthophosphate + gamma-L-Glutamyl-L-2-aminobutyrate (R10993, EC 6.3.2.2). Catalysed by glutamate---cysteine ligase catalytic subunit: GCLC; glutamate---cysteine ligase regulatory subunit: GCLM.
gamma-L-Glutamyl-L-2-aminobutyrate <=> Ophthalmate. ATP + gamma-L-Glutamyl-L-2-aminobutyrate + Glycine <=> ADP + Orthophosphate + Ophthalmate (R10994, EC 6.3.2.3). Catalysed by glutathione synthase: GSS.
Isomaltose <=> D-Glucose. Isomaltose + H2O <=> alpha-D-Glucose + D-Glucose (R01718, EC 3.2.1.10). Catalysed by sucrase-isomaltase: SI.
1-Phosphatidyl-1D-myo-inositol 3,5-bisphosphate <=> 1-Phosphatidyl-1D-myo-inositol 3-phosphate. 1-Phosphatidyl-1D-myo-inositol 3,5-bisphosphate + H2O <=> 1-Phosphatidyl-1D-myo-inositol 3-phosphate + Orthophosphate (R12124, EC 3.1.3.-). Catalysed by phosphatidylinositol 3,5-bisphosphate 5-phosphatase: FIG4 (118621031).
Polyprenol <=> Dolichol. Dolichol + NADP+ <=> Polyprenol + NADPH + H+ (R12299, EC 1.3.1.94). Catalysed by 3-oxo-5-alpha-steroid 4-dehydrogenase 3 / polyprenol reductase: SRD5A3.
Dolichol <=> Dolichyl phosphate. CTP + Dolichol <=> CDP + Dolichyl phosphate (R01018, EC 2.7.1.108). Catalysed by dolichol kinase: DOLK (118629695).
Dolichol <=> Dolichal. Dolichol + NADP+ <=> Dolichal + NADPH + H+ (R13403, EC 1.1.1.441). Catalysed by polyprenol dehydrogenase [NAD(P)H]: DHRSX (118635670).
Dolichal <=> ditrans,polycis-Polyprenal. Dolichal + NADP+ <=> ditrans,polycis-Polyprenal + NADPH + H+ (R13444, EC 1.3.1.94). Catalysed by 3-oxo-5-alpha-steroid 4-dehydrogenase 3 / polyprenol reductase: SRD5A3.
C22972 <=> C22966 + Hexadecanoic acid. C22972 + H2O <=> C22966 + Hexadecanoic acid (R12687, EC 3.-.-.-). Catalysed by GPI inositol-deacylase: PGAP1.
C22966 <=> C22967. C22966 + H2O <=> C22967 + Unsaturated fatty acid (R13395, EC 3.1.1.-). Catalysed by post-GPI attachment to proteins factor 3: PGAP3.
Daidzin <=> Daidzein. Daidzin + H2O <=> Daidzein + beta-D-Glucose (R13051, EC 3.2.1.21). Catalysed by beta-glucosidase: 118636952.
Sialyl-3-paragloboside <=> IV4GalNAcb-SPG ganglioside. Sialyl-3-paragloboside + UDP-N-acetyl-D-galactosamine <=> IV4GalNAcb-SPG ganglioside + UDP (R13169, EC 2.4.1.165). Catalysed by beta-1,4-N-acetylgalactosaminyltransferase 2: B4GALNT2 (118634490).
Globo-H <=> Globo-A. Globo-H + UDP-N-acetyl-D-galactosamine <=> Globo-A + UDP (R13171, EC 2.4.1.40). Catalysed by histo-blood group ABO system transferase: ABO, 118629684.
Globo-H <=> Globo-B. Globo-H + UDP-D-galactose <=> Globo-B + UDP (R13172, EC 2.4.1.37). Catalysed by histo-blood group ABO system transferase: ABO, 118629684.
Type II A antigen <=> III3,IV2Fuca,IV3GalNAca-nLc4-Cer. Type II A antigen + GDP-L-fucose <=> III3,IV2Fuca,IV3GalNAca-nLc4-Cer + GDP (R13173, EC 2.4.1.65). Catalysed by galactoside 3(4)-fucosyltransferase 3: FUT6.
5alpha-Pregnane-3,20-dione <=> 5alpha-Pregnan-17alpha-ol-3,20-dione. 5alpha-Pregnane-3,20-dione + [Reduced NADPH---hemoprotein reductase] + Oxygen <=> 5alpha-Pregnan-17alpha-ol-3,20-dione + [Oxidized NADPH---hemoprotein reductase] + H2O (R13212, EC 1.14.14.19). Catalysed by steroid 17alpha-monooxygenase / 17alpha-hydroxyprogesterone deacetylase: 118631983.
(GlcN)1 (Man)3 (EtN)2 (P)2 (protein)1 (Ino-P)1 <=> (GalNAc)1 (GlcN)1 (Man)3 (EtN)2 (P)2 (protein)1 (Ino-P)1. UDP-N-acetyl-D-galactosamine + G13046 <=> UDP + G13350 (R13390). Catalysed by post-GPI attachment to proteins factor 4: PGAP4 (118630209).
(GalNAc)1 (GlcN)1 (Man)3 (EtN)2 (P)2 (protein)1 (Ino-P)1 <=> (Gal)1 (GalNAc)1 (GlcN)1 (Man)3 (EtN)2 (P)2 (protein)1 (Ino-P)1. UDP-D-galactose + G13350 <=> UDP + G13351 (R13391, EC 2.4.1.62). Catalysed by ganglioside galactosyltransferase: B3GALT4.
Polyprenol <=> ditrans,polycis-Polyprenal. Polyprenol + NAD+ <=> ditrans,polycis-Polyprenal + NADH + H+ (R13402, EC 1.1.1.441). Catalysed by polyprenol dehydrogenase [NAD(P)H]: DHRSX.
21-Deoxycortisol <=> 11beta-Hydroxyandrost-4-ene-3,17-dione. 21-Deoxycortisol + [Reduced NADPH---hemoprotein reductase] + Oxygen <=> 11beta-Hydroxyandrost-4-ene-3,17-dione + Acetate + [Oxidized NADPH---hemoprotein reductase] + H2O (R13460, EC 1.14.14.32). Catalysed by steroid 17alpha-monooxygenase / 17alpha-hydroxyprogesterone deacetylase: 118631983.
Acyl-[acyl-carrier protein] + Malonyl-[acyl-carrier protein] <=> 3-Oxoacyl-[acyl-carrier protein] + CO2 + Acyl-carrier protein (R02768, EC 2.3.1.179). Catalysed by 3-oxoacyl-[acyl-carrier-protein] synthase II: OXSM.

Other genes on the map
118638700: cytochrome b-c1 complex subunit Rieske [K00411; EC 7.1.1.8]
118643333: cytochrome c1 [K00413]
118633355: cytochrome b-c1 complex subunit 1 [K00414]
118642275: cytochrome b-c1 complex subunit 2 [K00415]
118626099: cytochrome b-c1 complex subunit 6 [K00416]
118618164: cytochrome b-c1 complex subunit 7-like [K00417]
118631617: cytochrome b-c1 complex subunit 7 [K00417]
118615608: cytochrome b-c1 complex subunit 8 [K00418]
118639942: cytochrome b-c1 complex subunit 9 [K00419]
118615755: cytochrome b-c1 complex subunit 10 [K00420]
SCD (118632753): acyl-CoA desaturase [K00507; EC 1.14.19.1]
SCD5 (118638017): stearoyl-CoA desaturase 5 [K00507; EC 1.14.19.1]
B3GAT1 (118639957): galactosylgalactosylxylosylprotein 3-beta-glucuronosyltransferase 1 isoform X1 [K00735; EC 2.4.1.135]
ST6GAL2 (118626624): beta-galactoside alpha-2,6-sialyltransferase 2 [K00779; EC 2.4.3.1]
ATP4A (118638589): potassium-transporting ATPase alpha chain 1 [K01542; EC 7.2.2.19]
ATP4B (118622394): potassium-transporting ATPase subunit beta [K01543; EC 7.2.2.19]
ATP12A (118624296): potassium-transporting ATPase alpha chain 2 [K01544; EC 7.2.2.19]
GLCE (118617890): D-glucuronyl C5-epimerase [K01793; EC 5.1.3.17]
ATP5PB (118637863): ATP synthase F(0) complex subunit B1, mitochondrial [K02127]
118620224: ATP synthase F(0) complex subunit C1 [K02128]
ATP5MC2 (118623869): ATP synthase F(0) complex subunit C2, mitochondrial isoform X1 [K02128]
ATP5MC3 (118625818): ATP synthase F(0) complex subunit C3, mitochondrial [K02128]
ATP5MC1 (118634232): ATP synthase F(0) complex subunit C1, mitochondrial [K02128]
118626547: ATP synthase subunit e [K02129]
ATP5ME (118642458): ATP synthase subunit e, mitochondrial [K02129]
118627168: ATP synthase subunit f [K02130]
ATP5MF (118641761): ATP synthase subunit f, mitochondrial isoform X1 [K02130]
118643919: ATP synthase subunit f [K02130]
ATP5PF (118617089): ATP synthase-coupling factor 6, mitochondrial [K02131]
118620305: ATP synthase-coupling factor 6 [K02131]
118626752: ATP synthase-coupling factor 6 [K02131]
118616339: ATP synthase subunit alpha [K02132]
ATP5F1A (118618785): ATP synthase subunit alpha, mitochondrial [K02132]
118639201: LOW QUALITY PROTEIN: ATP synthase subunit alpha [K02132]
ATP5F1B (118624196): ATP synthase subunit beta, mitochondrial [K02133; EC 7.1.2.2]
ATP5F1D (118615754): ATP synthase subunit delta, mitochondrial [K02134]
ATP5F1E (118618728): ATP synthase subunit epsilon, mitochondrial [K02135]
ATP5F1C (118638769): ATP synthase subunit gamma, mitochondrial isoform X1 [K02136]
ATP5PO (118617273): ATP synthase subunit O, mitochondrial [K02137]
118622754: ATP synthase subunit d [K02138]
118631376: ATP synthase subunit d [K02138]
ATP5PD (118634324): ATP synthase subunit d, mitochondrial [K02138]
118643520: ATP synthase subunit d [K02138]
118643635: ATP synthase subunit d [K02138]
118618818: ATP synthase subunit g [K02140]
ATP5MG (118628184): ATP synthase subunit g, mitochondrial [K02140]
ATP6V1H (118631521): V-type proton ATPase subunit H isoform X1 [K02144]
ATP6V1A (118617111): V-type proton ATPase catalytic subunit A isoform X1 [K02145; EC 7.1.2.2]
ATP6V0D2 (118631601): V-type proton ATPase subunit d 2 isoform X1 [K02146]
ATP6V0D1 (118638493): V-type proton ATPase subunit d 1 [K02146]
ATP6V1B2 (118615380): V-type proton ATPase subunit B, brain isoform [K02147]
ATP6V1B1 (118630860): V-type proton ATPase subunit B, kidney isoform [K02147]
ATP6V1C2 (118630838): V-type proton ATPase subunit C 2 isoform X1 [K02148]
ATP6V1C1 (118631513): V-type proton ATPase subunit C 1 [K02148]
ATP6V1D (118631102): V-type proton ATPase subunit D [K02149]
ATP6V1E1 (118624122): V-type proton ATPase subunit E 1 [K02150]
ATP6V1E2 (118631000): V-type proton ATPase subunit E 2 [K02150]
ATP6V1F (118619995): V-type proton ATPase subunit F [K02151]
ATP6V1G2 (118620917): V-type proton ATPase subunit G 2 [K02152]
ATP6V1G1 (118629777): V-type proton ATPase subunit G 1 [K02152]
ATP6V1G3 (118640722): V-type proton ATPase subunit G 3 [K02152]
ATP6V0E1 (118615733): V-type proton ATPase subunit e 1 isoform X1 [K02153]
ATP6V0E2 (118619993): V-type proton ATPase subunit e 2 [K02153]
118631186: V-type proton ATPase subunit e 1-like [K02153]
ATP6V0A4 (118619825): V-type proton ATPase 116 kDa subunit a [K02154]
TCIRG1 (118628164): V-type proton ATPase 116 kDa subunit a3 [K02154]
ATP6V0A1 (118634591): V-type proton ATPase 116 kDa subunit a1 isoform X1 [K02154]
ATP6V0A2 (118639820): V-type proton ATPase 116 kDa subunit a2 isoform X1 [K02154]
ATP6V0C (118642810): V-type proton ATPase 16 kDa proteolipid subunit [K02155]
118633912: cytochrome c oxidase assembly protein COX11 [K02258]
118617707: cytochrome c oxidase copper chaperone [K02260]
118618627: cytochrome c oxidase copper chaperone-like [K02260]
118618823: cytochrome c oxidase subunit 4 isoform 2 [K02263]
118639463: cytochrome c oxidase subunit 4 isoform 1 [K02263]
118616232: cytochrome c oxidase subunit 5A [K02264]
118626867: cytochrome c oxidase subunit 5B [K02265]
118627159: cytochrome c oxidase subunit 5B [K02265]
118631187: cytochrome c oxidase subunit 5B [K02265]
118640293: cytochrome c oxidase subunit 6A1 [K02266]
118642653: cytochrome c oxidase subunit 6A2 [K02266]
118620770: cytochrome c oxidase subunit 6B1-like [K02267]
118634769: cytochrome c oxidase subunit 6B1-like [K02267]
118638658: cytochrome c oxidase subunit 6B1 [K02267]
118638808: cytochrome c oxidase subunit 6B2 [K02267]
118617840: cytochrome c oxidase subunit 6C-like [K02268]
118631656: cytochrome c oxidase subunit 6C [K02268]
118621159: cytochrome c oxidase subunit 7A2 [K02270]
COX7A2L (118630759): cytochrome c oxidase subunit 7A-related protein [K02270]
118638661: cytochrome c oxidase subunit 7A1 [K02270]
118640175: cytochrome c oxidase subunit 7A2 [K02270]
118615384: cytochrome c oxidase subunit 7B [K02271]
118618411: cytochrome c oxidase subunit 7B2 [K02271]
118627002: cytochrome c oxidase subunit 7B [K02271]
118635961: cytochrome c oxidase subunit 7B [K02271]
118640230: cytochrome c oxidase subunit 7B [K02271]
118615936: cytochrome c oxidase subunit 7C [K02272]
118626491: cytochrome c oxidase subunit 7C [K02272]
118642243: cytochrome c oxidase subunit 7C [K02272]
118624707: cytochrome c oxidase subunit 8A [K02273]
118628022: cytochrome c oxidase subunit 8A [K02273]
FUOM (118632388): fucose mutarotase isoform X1 [K02431; EC 5.1.3.29]
GNPDA1 (118615946): glucosamine-6-phosphate isomerase 1 isoform X1 [K02564; EC 3.5.99.6]
GNPDA2 (118618521): glucosamine-6-phosphate isomerase 2 [K02564; EC 3.5.99.6]
NDST1 (118615158): bifunctional heparan sulfate N-deacetylase/N-sulfotransferase 1 isoform X1 [K02576; EC 3.5.1.-, 2.8.2.8]
NDST2 (118632415): bifunctional heparan sulfate N-deacetylase/N-sulfotransferase 2 isoform X1 [K02577; EC 3.5.1.-, 2.8.2.8]
118615852: bifunctional heparan sulfate N-deacetylase/N-sulfotransferase 4 [K02579; EC 3.5.1.-, 2.8.2.8]
SLC33A1 (118617626): acetyl-coenzyme A transporter 1 [K03372; EC 2.3.1.-]
ATP6V0B (118626328): V-type proton ATPase 21 kDa proteolipid subunit isoform X1 [K03661]
ATP6AP1 (118636215): V-type proton ATPase subunit S1 isoform X1 [K03662]
ST3GAL6 (118617503): type 2 lactosamine alpha-2,3-sialyltransferase isoform X1 [K03792; EC 2.4.3.6]
NDUFS4 (118642847): NADH dehydrogenase [ubiquinone] iron-sulfur protein 4, mitochondrial [K03937]
NDUFS5 (118627153): NADH dehydrogenase [ubiquinone] iron-sulfur protein 5 [K03938]
118636589: NADH dehydrogenase [ubiquinone] iron-sulfur protein 5-like [K03938]
NDUFS6 (118642440): NADH dehydrogenase [ubiquinone] iron-sulfur protein 6, mitochondrial [K03939]
NDUFV3 (118617761): NADH dehydrogenase [ubiquinone] flavoprotein 3, mitochondrial isoform X1 [K03944]
118624749: NADH dehydrogenase [ubiquinone] flavoprotein 3 [K03944]
NDUFA1 (118636240): NADH dehydrogenase [ubiquinone] 1 alpha subcomplex subunit 1 [K03945]
NDUFA2 (118615822): NADH dehydrogenase [ubiquinone] 1 alpha subcomplex subunit 2 [K03946]
118636132: LOW QUALITY PROTEIN: NADH dehydrogenase [ubiquinone] 1 alpha subcomplex subunit 3-like [K03947]
NDUFA3 (118639270): NADH dehydrogenase [ubiquinone] 1 alpha subcomplex subunit 3 [K03947]
118620175: cytochrome c oxidase subunit NDUFA4-like [K03948]
COXFA4 (118620432): cytochrome c oxidase subunit NDUFA4 [K03948]
118622983: cytochrome c oxidase subunit NDUFA4-like [K03948]
COXFA4L2 (118624392): NADH dehydrogenase [ubiquinone] 1 alpha subcomplex subunit 4-like 2 [K03948]
118641507: cytochrome c oxidase subunit NDUFA4-like [K03948]
118617404: NADH dehydrogenase [ubiquinone] 1 alpha subcomplex subunit 5-like [K03949]
NDUFA5 (118619959): NADH dehydrogenase [ubiquinone] 1 alpha subcomplex subunit 5 isoform X1 [K03949]
118620352: NADH dehydrogenase [ubiquinone] 1 alpha subcomplex subunit 5-like isoform X1 [K03949]
118628841: NADH dehydrogenase [ubiquinone] 1 alpha subcomplex subunit 5-like isoform X1 [K03949]
NDUFA6 (118624219): NADH dehydrogenase [ubiquinone] 1 alpha subcomplex subunit 6 [K03950]
NDUFA7 (118643615): NADH dehydrogenase [ubiquinone] 1 alpha subcomplex subunit 7 [K03951]
NDUFA8 (118629630): NADH dehydrogenase [ubiquinone] 1 alpha subcomplex subunit 8 [K03952]
NDUFA9 (118623664): NADH dehydrogenase [ubiquinone] 1 alpha subcomplex subunit 9, mitochondrial [K03953]
NDUFA10 (118625722): NADH dehydrogenase [ubiquinone] 1 alpha subcomplex subunit 10, mitochondrial isoform X1 [K03954]
NDUFAB1 (118641728): acyl carrier protein, mitochondrial [K03955]
NDUFA11 (118615826): NADH dehydrogenase [ubiquinone] 1 alpha subcomplex subunit 11 [K03956]
118625530: NADH dehydrogenase [ubiquinone] 1 alpha subcomplex subunit 11-like [K03956]
118635562: NADH dehydrogenase [ubiquinone] 1 beta subcomplex subunit 1-like [K03957]
NDUFB1 (118639258): NADH dehydrogenase [ubiquinone] 1 beta subcomplex subunit 1 [K03957]
NDUFB2 (118620023): NADH dehydrogenase [ubiquinone] 1 beta subcomplex subunit 2, mitochondrial [K03958]
NDUFB3 (118625554): NADH dehydrogenase [ubiquinone] 1 beta subcomplex subunit 3 [K03959]
NDUFB4 (118617418): NADH dehydrogenase [ubiquinone] 1 beta subcomplex subunit 4 [K03960]
NDUFB5 (118617206): NADH dehydrogenase [ubiquinone] 1 beta subcomplex subunit 5, mitochondrial isoform X1 [K03961]
NDUFB6 (118629707): NADH dehydrogenase [ubiquinone] 1 beta subcomplex subunit 6 [K03962]
NDUFB7 (118615911): NADH dehydrogenase [ubiquinone] 1 beta subcomplex subunit 7 [K03963]
NDUFB8 (118632679): NADH dehydrogenase [ubiquinone] 1 beta subcomplex subunit 8, mitochondrial [K03964]
NDUFB9 (118631404): NADH dehydrogenase [ubiquinone] 1 beta subcomplex subunit 9 [K03965]
NDUFB10 (118642383): NADH dehydrogenase [ubiquinone] 1 beta subcomplex subunit 10 [K03966]
NDUFC1 (118616082): NADH dehydrogenase [ubiquinone] 1 subunit C1, mitochondrial [K03967]
118628115: NADH dehydrogenase [ubiquinone] 1 subunit C2 isoform X1 [K03968]
GPAA1 (118643334): glycosylphosphatidylinositol anchor attachment 1 protein [K05289]
PIGK (118627078): GPI-anchor transamidase [K05290]
118628719: LOW QUALITY PROTEIN: GPI transamidase component PIG-S-like [K05291]
PIGS (118634832): GPI transamidase component PIG-S [K05291]
PIGT (118618768): GPI transamidase component PIG-T [K05292]
PIGU (118618769): phosphatidylinositol glycan anchor biosynthesis class U protein isoform X1 [K05293]
118615920: cytochrome c-like [K08738]
118620489: cytochrome c [K08738]
118638529: cytochrome c-like [K08738]
B4GALNT3 (118624292): beta-1,4-N-acetylgalactosaminyltransferase 3 [K09656; EC 2.4.1.244]
B4GALNT4 (118643193): N-acetyl-beta-glucosaminyl-glycoprotein 4-beta-N-acetylgalactosaminyltransferase 1 [K09657; EC 2.4.1.244]
CHST8 (118639494): carbohydrate sulfotransferase 8 [K09672; EC 2.8.2.-]
CHST9 (118618844): carbohydrate sulfotransferase 9 [K09673; EC 2.8.2.-]
CHST10 (118643364): carbohydrate sulfotransferase 10 isoform X1 [K09674; EC 2.8.2.-]
B3GAT2 (118620943): galactosylgalactosylxylosylprotein 3-beta-glucuronosyltransferase 2 isoform X1 [K10157; EC 2.4.1.135]
FADS1 (118627540): acyl-CoA (8-3)-desaturase isoform X1 [K10224; EC 1.14.19.44]
NDUFB11 (118635751): NADH dehydrogenase [ubiquinone] 1 beta subcomplex subunit 11, mitochondrial [K11351]
NDUFA12 (118623430): NADH dehydrogenase [ubiquinone] 1 alpha subcomplex subunit 12 [K11352]
NDUFA13 (118616212): NADH dehydrogenase [ubiquinone] 1 alpha subcomplex subunit 13 [K11353]
PDHX (118628338): pyruvate dehydrogenase protein X component, mitochondrial isoform X1 [K13997]
PFKFB1 (118636461): 6-phosphofructo-2-kinase/fructose-2, 6-bisphosphatase 1 isoform X1 [K19028; EC 2.7.1.105, 3.1.3.46]
PFKFB2 (118637816): 6-phosphofructo-2-kinase/fructose-2, 6-bisphosphatase 2 isoform X1 [K19029; EC 2.7.1.105, 3.1.3.46]
PFKFB4 (118632932): 6-phosphofructo-2-kinase/fructose-2, 6-bisphosphatase 4 isoform X1 [K19030; EC 2.7.1.105, 3.1.3.46]
FAHD2A (118631058): fumarylacetoacetate hydrolase domain-containing protein 2A [K29029; EC 5.3.2.2]

Modules complete in this genome
Steroid hormone biosynthesis, cholesterol => pregnenolone => progesterone (M00107)
C21-Steroid hormone biosynthesis, progesterone => cortisol/cortisone (M00109)
C19/C18-Steroid hormone biosynthesis, pregnenolone => androstenedione => estrone (M00110)
Serine biosynthesis, glycerate-3P => serine (M00020)
GABA (gamma-Aminobutyrate) shunt (M00027)
Thyroid hormone biosynthesis, tyrosine => triiodothyronine/thyroxine (M00043)
C10-C20 isoprenoid biosynthesis, non-plant eukaryotes (M00367)
Urea cycle (M00029)
Methionine degradation (M00035)
Ubiquinone biosynthesis, eukaryotes, 4-hydroxybenzoate + polyprenyl-PP => ubiquinone (M00128)
Pyrimidine degradation, uracil => beta-alanine, thymine => 3-aminoisobutanoate (M00046)
De novo purine biosynthesis, PRPP + glutamine => IMP (M00048)
Adenine ribonucleotide biosynthesis, IMP => ADP,ATP (M00049)
Guanine ribonucleotide biosynthesis, IMP => GDP,GTP (M00050)
Pyrimidine ribonucleotide biosynthesis, UMP => UDP/UTP,CDP/CTP (M00052)
Inositol phosphate metabolism, PI=> PIP2 => Ins(1,4,5)P3 => Ins(1,3,4,5)P4 (M00130)
Inositol phosphate metabolism, Ins(1,3,4,5)P4 => Ins(1,3,4)P3 => myo-inositol (M00131)
Inositol phosphate metabolism, Ins(1,3,4)P3 => phytate (M00132)
Polyamine biosynthesis, arginine => ornithine => putrescine (M00134)
Lysine degradation, lysine => saccharopine => acetoacetyl-CoA (M00032)
Deoxyribonucleotide biosynthesis, ADP/GDP/CDP/UDP => dATP/dGTP/dCTP/dUTP (M00053)
Methionine salvage pathway (M00034)
Leucine degradation, leucine => acetoacetate + acetyl-CoA (M00036)
beta-Oxidation, acyl-CoA synthesis (M00086)
GABA biosynthesis, eukaryotes, putrescine => GABA (M00135)
GPI-anchor biosynthesis, core oligosaccharide (M00065)
Lactosylceramide biosynthesis (M00066)
C1-unit interconversion, eukaryotes (M00141)
N-glycan precursor biosynthesis (M00055)
Glycosaminoglycan biosynthesis, linkage tetrasaccharide (M00057)
Glycosaminoglycan biosynthesis, chondroitin sulfate backbone (M00058)
Glycosaminoglycan biosynthesis, heparan sulfate backbone (M00059)
Cysteine biosynthesis, homocysteine + serine => cysteine (M00338)
Melatonin biosynthesis, animals, tryptophan => serotonin => melatonin (M00037)
Tryptophan metabolism, tryptophan => kynurenine => 2-aminomuconate (M00038)
Catecholamine biosynthesis, tyrosine => dopamine => noradrenaline => adrenaline (M00042)
Tyrosine degradation, tyrosine => homogentisate (M00044)
Histidine degradation, histidine => N-formiminoglutamate => glutamate (M00045)
Creatine pathway (M00047)
NADH dehydrogenase (ubiquinone) Fe-S protein/flavoprotein complex, mitochondria (M00143)
NADH dehydrogenase (ubiquinone) 1 alpha subcomplex (M00146)
NADH dehydrogenase (ubiquinone) 1 beta subcomplex (M00147)
Succinate dehydrogenase (ubiquinone) (M00148)
Citrate cycle, first carbon oxidation, oxaloacetate => 2-oxoglutarate (M00010)
Citrate cycle, second carbon oxidation, 2-oxoglutarate => oxaloacetate (M00011)
Glycolysis, core module involving three-carbon compounds (M00002)
Gluconeogenesis, oxaloacetate => fructose-6P (M00003)
Pentose phosphate pathway (Pentose phosphate cycle) (M00004)
PRPP biosynthesis, ribose-5P => PRPP (M00005)
Pentose phosphate pathway, oxidative phase, glucose-6P => ribulose-5P (M00006)
Glycolysis (Embden-Meyerhof pathway), glucose => pyruvate (M00001)
Glutathione biosynthesis, glutamate => glutathione (M00118)
Fatty acid elongation in endoplasmic reticulum (M00415)
Pentose phosphate pathway, non-oxidative phase, fructose-6P => ribose-5P (M00007)
Citrate cycle (TCA cycle, Krebs cycle) (M00009)
Cholecalciferol biosynthesis (M00103)
Conjugated bile acid biosynthesis, cholate => taurocholate/glycocholate (M00106)
Glucuronate pathway (uronate pathway) (M00014)
Proline biosynthesis, glutamate => proline (M00015)
Coenzyme A biosynthesis, pantothenate => CoA (M00120)
C5 isoprenoid biosynthesis, mevalonate pathway (M00095)
Acylglycerol degradation (M00098)
Sphingosine biosynthesis (M00099)
Sphingosine degradation (M00100)
Cholesterol biosynthesis, FPP => cholesterol (M00101)
Propanoyl-CoA metabolism, propanoyl-CoA => succinyl-CoA (M00741)
UDP-Glc biosynthesis, Glc => UDP-Glc (M00549)
Betaine biosynthesis, choline => betaine (M00555)
Glycine cleavage system (M00621)
Galactose degradation, Leloir pathway, galactose => alpha-D-glucose-1P (M00632)
UDP-Gal biosynthesis, Gal => UDP-Gal (M00554)
Sulfoglycolipids biosynthesis, ceramide/1-alkyl-2-acylglycerol => sulfatide/seminolipid (M00067)
Glycosphingolipid biosynthesis, globo-series, LacCer => Gb4Cer (M00068)
Glycosphingolipid biosynthesis, ganglio series, LacCer => GT3 (M00069)
Glycosphingolipid biosynthesis, lacto-series, LacCer => Lc4Cer (M00070)
Glycosphingolipid biosynthesis, neolacto-series, LacCer => nLc4Cer (M00071)
N-glycosylation by oligosaccharyltransferase (M00072)
N-glycan precursor trimming (M00073)
N-glycan biosynthesis, complex type (M00075)
Dermatan sulfate degradation (M00076)
Chondroitin sulfate degradation (M00077)
V-type ATPase, eukaryotes (M00160)
Heparan sulfate degradation (M00078)
Keratan sulfate degradation (M00079)
Fatty acid biosynthesis, initiation (M00082)
Fatty acid biosynthesis, elongation (M00083)
Pyruvate oxidation, pyruvate => acetyl-CoA (M00307)
Fatty acid elongation in mitochondria (M00085)
beta-Oxidation (M00087)
Triacylglycerol biosynthesis (M00089)
Phosphatidylcholine (PC) biosynthesis, choline => PC (M00090)
Phosphatidylcholine (PC) biosynthesis, PE => PC (M00091)
Phosphatidylethanolamine (PE) biosynthesis, ethanolamine => PE (M00092)
Ceramide biosynthesis (M00094)
beta-Oxidation, peroxisome, VLCFA (M00861)
Fatty acid biosynthesis in mitochondria, animals (M00873)
Heme biosynthesis, animals and fungi, glycine => heme (M00868)
Tetrahydrobiopterin biosynthesis, GTP => BH4 (M00842)
Arginine biosynthesis, ornithine => arginine (M00844)
Glycogen degradation, glycogen => glucose-6P (M00855)
Glycogen biosynthesis, glucose-1P => glycogen/starch (M00854)
Lipoic acid biosynthesis, eukaryotes, octanoyl-ACP => dihydrolipoyl-H (M00882)
Lipoic acid biosynthesis, animals and bacteria, octanoyl-ACP => dihydrolipoyl-H => dihydrolipoyl-E2 (M00883)
Molybdenum cofactor biosynthesis, GTP => molybdenum cofactor (M00880)
UDP-GlcNAc biosynthesis, eukaryotes, Fru-6P => UDP-GlcNAc (M00892)
O-glycan biosynthesis, mannose type (core M3) (M00872)
beta-Oxidation, peroxisome, tri/dihydroxycholestanoyl-CoA => choloyl/chenodeoxycholoyl-CoA (M00862)
Pyrimidine deoxyribonucleotide biosynthesis, UDP => dTTP (M00938)
Proline degradation, proline => glutamate (M00970)
Proline metabolism (M00972)
Guanine ribonucleotide degradation, GMP => Urate (M00959)
CMP-Neu5Ac/Neu5Gc biosynthesis, animals, UDP-GlcNAc => CMP-Neu5Ac => CMP-Neu5Gc (M00955)
Betaine metabolism, animals, betaine => glycine (M00974)
Adenine ribonucleotide degradation, AMP => Urate (M00958)
NAD biosynthesis, tryptophan => quinolinate => NAD (M00912)
GDP-L-Fuc biosynthesis, GDP-Man => GDP-L-Fuc (M01016)
C19-Steroid hormone biosynthesis (androgen backdoor pathway), pregnenolone => androsterone => dihydrotestosterone (M00977)
GPI-anchor remodeling (M00983)
UDP-GlcNAc biosynthesis, GlcNAc => UDP-GlcNAc (M01003)
GDP-Man biosynthesis, Man => GDP-Man (M01015)
GDP-L-Fuc biosynthesis, L-Fuc => GDP-L-Fuc (M01001)
GDP-Man biosynthesis, Fru-6P => GDP-Man (M01000)
C19-Steroid hormone biosynthesis, pregnenolone => testosterone => dihydrotestosterone (M00976)

Related pathways
Glycolysis / Gluconeogenesis; Citrate cycle (TCA cycle); Pentose phosphate pathway; Pentose and glucuronate interconversions; Fructose and mannose metabolism; Galactose metabolism; Ascorbate and aldarate metabolism; Fatty acid biosynthesis; Fatty acid elongation; Fatty acid degradation; Steroid biosynthesis; Primary bile acid biosynthesis; Ubiquinone and other terpenoid-quinone biosynthesis; Steroid hormone biosynthesis; Oxidative phosphorylation; Arginine biosynthesis; Purine metabolism; Caffeine metabolism; Pyrimidine metabolism; Alanine, aspartate and glutamate metabolism; Glycine, serine and threonine metabolism; Cysteine and methionine metabolism; Valine, leucine and isoleucine degradation; Valine, leucine and isoleucine biosynthesis; Lysine degradation; Arginine and proline metabolism; Histidine metabolism; Tyrosine metabolism; Phenylalanine metabolism; Tryptophan metabolism; Phenylalanine, tyrosine and tryptophan biosynthesis; beta-Alanine metabolism; Taurine and hypotaurine metabolism; Phosphonate and phosphinate metabolism; Selenocompound metabolism; D-Amino acid metabolism; Glutathione metabolism; Starch and sucrose metabolism; N-Glycan biosynthesis; Other glycan degradation; Mucin type O-glycan biosynthesis; Various types of N-glycan biosynthesis; Other types of O-glycan biosynthesis; Mannose type O-glycan biosynthesis; Amino sugar and nucleotide sugar metabolism; Neomycin, kanamycin and gentamicin biosynthesis; Glycosaminoglycan degradation; Glycosaminoglycan biosynthesis - chondroitin sulfate / dermatan sulfate; Glycosaminoglycan biosynthesis - keratan sulfate; Glycosaminoglycan biosynthesis - heparan sulfate / heparin; Biosynthesis of various nucleotide sugars; Glycerolipid metabolism; Inositol phosphate metabolism; Glycosylphosphatidylinositol (GPI)-anchor biosynthesis; Glycerophospholipid metabolism; Ether lipid metabolism; Arachidonic acid metabolism; Linoleic acid metabolism; alpha-Linolenic acid metabolism; Sphingolipid metabolism; Glycosphingolipid biosynthesis - lacto and neolacto series; Glycosphingolipid biosynthesis - globo and isoglobo series; Glycosphingolipid biosynthesis - ganglio series; Pyruvate metabolism; Glyoxylate and dicarboxylate metabolism; Propanoate metabolism; Butanoate metabolism; C5-Branched dibasic acid metabolism; One carbon pool by folate; Thiamine metabolism; Riboflavin metabolism; Vitamin B6 metabolism; Nicotinate and nicotinamide metabolism; Pantothenate and CoA biosynthesis; Biotin metabolism; Lipoic acid metabolism; Folate biosynthesis; Retinol metabolism; Porphyrin metabolism; Terpenoid backbone biosynthesis; Nitrogen metabolism; Sulfur metabolism; Metabolism of xenobiotics by cytochrome P450; Drug metabolism - cytochrome P450; Drug metabolism - other enzymes; Biosynthesis of unsaturated fatty acids
